# Purine metabolism - Streptococcus mutans GS-5 (serotype c)
KEGG pathway smut00230
Organism: Streptococcus mutans GS-5 (serotype c) (Prokaryotes > Bacteria > Bacilli > Streptococcus)
Derived from the reference map by orthology, which does not show that the pathway is active here.
Class: Metabolism > Nucleotide metabolism

De novo purine biosynthesis, PRPP + glutamine => IMP (module M00048, complete in this genome)
Step 1: 5-Phospho-alpha-D-ribose 1-diphosphate + L-Glutamine => 5-Phosphoribosylamine. 5-Phosphoribosylamine + Diphosphate + L-Glutamate <=> L-Glutamine + 5-Phospho-alpha-D-ribose 1-diphosphate + H2O (R01072, EC 2.4.2.14). Catalysed by amidophosphoribosyltransferase: SMUGS5_00145.
Step 2: 5-Phosphoribosylamine => 5'-Phosphoribosylglycinamide. ATP + 5-Phosphoribosylamine + Glycine <=> ADP + Orthophosphate + 5'-Phosphoribosylglycinamide (R04144, EC 6.3.4.13). Catalysed by phosphoribosylamine---glycine ligase: SMUGS5_00205.
Step 3: 5'-Phosphoribosylglycinamide => 5'-Phosphoribosyl-N-formylglycinamide. 10-Formyltetrahydrofolate + 5'-Phosphoribosylglycinamide <=> Tetrahydrofolate + 5'-Phosphoribosyl-N-formylglycinamide (R04325, EC 2.1.2.2). Catalysed by phosphoribosylglycinamide formyltransferase 1: purN (SMUGS5_00160).
Step 4: 5'-Phosphoribosyl-N-formylglycinamide => 2-(Formamido)-N1-(5'-phosphoribosyl)acetamidine. ATP + 5'-Phosphoribosyl-N-formylglycinamide + L-Glutamine + H2O <=> ADP + Orthophosphate + 2-(Formamido)-N1-(5'-phosphoribosyl)acetamidine + L-Glutamate (R04463, EC 6.3.5.3). Catalysed by phosphoribosylformylglycinamidine synthase: SMUGS5_00130.
Step 5: 2-(Formamido)-N1-(5'-phosphoribosyl)acetamidine => Aminoimidazole ribotide. ATP + 2-(Formamido)-N1-(5'-phosphoribosyl)acetamidine <=> ADP + Orthophosphate + Aminoimidazole ribotide (R04208, EC 6.3.3.1). Catalysed by phosphoribosylformylglycinamidine cyclo-ligase: SMUGS5_00155.
Step 6: Aminoimidazole ribotide => 5-Carboxyamino-1-(5-phospho-D-ribosyl)imidazole. ATP + Aminoimidazole ribotide + HCO3- <=> ADP + Orthophosphate + 5-Carboxyamino-1-(5-phospho-D-ribosyl)imidazole (R07404, EC 6.3.4.18). Catalysed by 5-(carboxyamino)imidazole ribonucleotide synthase: SMUGS5_00220.
Step 7: 5-Carboxyamino-1-(5-phospho-D-ribosyl)imidazole <=> 1-(5-Phospho-D-ribosyl)-5-amino-4-imidazolecarboxylate (R07405, EC 5.4.99.18). Catalysed by 5-(carboxyamino)imidazole ribonucleotide mutase: SMUGS5_00215.
Step 8: 1-(5-Phospho-D-ribosyl)-5-amino-4-imidazolecarboxylate <=> 1-(5'-Phosphoribosyl)-5-amino-4-(N-succinocarboxamide)-imidazole. ATP + 1-(5-Phospho-D-ribosyl)-5-amino-4-imidazolecarboxylate + L-Aspartate <=> ADP + Orthophosphate + 1-(5'-Phosphoribosyl)-5-amino-4-(N-succinocarboxamide)-imidazole (R04591, EC 6.3.2.6). Catalysed by phosphoribosylaminoimidazole-succinocarboxamide synthase: SMUGS5_00125.
Step 9: 1-(5'-Phosphoribosyl)-5-amino-4-(N-succinocarboxamide)-imidazole <=> 1-(5'-Phosphoribosyl)-5-amino-4-imidazolecarboxamide. 1-(5'-Phosphoribosyl)-5-amino-4-(N-succinocarboxamide)-imidazole <=> Fumarate + 1-(5'-Phosphoribosyl)-5-amino-4-imidazolecarboxamide (R04559, EC 4.3.2.2). Catalysed by adenylosuccinate lyase: SMUGS5_00250.
Step 10: 1-(5'-Phosphoribosyl)-5-amino-4-imidazolecarboxamide => 1-(5'-Phosphoribosyl)-5-formamido-4-imidazolecarboxamide. 10-Formyltetrahydrofolate + 1-(5'-Phosphoribosyl)-5-amino-4-imidazolecarboxamide <=> Tetrahydrofolate + 1-(5'-Phosphoribosyl)-5-formamido-4-imidazolecarboxamide (R04560, EC 2.1.2.3). Catalysed by phosphoribosylaminoimidazolecarboxamide formyltransferase / IMP cyclohydrolase: purH (SMUGS5_00170).
Step 11: 1-(5'-Phosphoribosyl)-5-formamido-4-imidazolecarboxamide <=> IMP. IMP + H2O <=> 1-(5'-Phosphoribosyl)-5-formamido-4-imidazolecarboxamide (R01127, EC 3.5.4.10). Catalysed by phosphoribosylaminoimidazolecarboxamide formyltransferase / IMP cyclohydrolase: purH.

Guanine ribonucleotide biosynthesis, IMP => GDP,GTP (module M00050, partly present)
Step 1: IMP => Xanthosine 5'-phosphate. IMP + NAD+ + H2O <=> Xanthosine 5'-phosphate + NADH + H+ (R01130, EC 1.1.1.205). Catalysed by IMP dehydrogenase: SMUGS5_09705.
Step 2: Xanthosine 5'-phosphate => GMP. ATP + Xanthosine 5'-phosphate + Ammonia <=> AMP + Diphosphate + GMP (R01230, EC 6.3.5.2). Catalysed by GMP synthase (glutamine-hydrolysing): guaA (SMUGS5_04700), SMUGS5_05460. Alternatively: ATP + Xanthosine 5'-phosphate + L-Glutamine + H2O <=> AMP + Diphosphate + GMP + L-Glutamate (R01231, EC 6.3.5.2). Catalysed by GMP synthase (glutamine-hydrolysing): guaA, SMUGS5_05460.
Step 3: GMP <=> GDP. ATP + GMP <=> ADP + GDP (R00332, EC 2.7.4.8). Catalysed by guanylate kinase: gmk (SMUGS5_02055).
Step 4: GDP <=> GTP. Reaction R00330. No gene is listed for this step.

Adenine ribonucleotide biosynthesis, IMP => ADP,ATP (module M00049, partly present)
Step 1: IMP => N6-(1,2-Dicarboxyethyl)-AMP. GTP + IMP + L-Aspartate <=> GDP + Orthophosphate + N6-(1,2-Dicarboxyethyl)-AMP (R01135, EC 6.3.4.4). Catalysed by adenylosuccinate synthase: SMUGS5_01065.
Step 2: N6-(1,2-Dicarboxyethyl)-AMP => AMP. N6-(1,2-Dicarboxyethyl)-AMP <=> Fumarate + AMP (R01083, EC 4.3.2.2). Catalysed by adenylosuccinate lyase: SMUGS5_00250.
Step 3: AMP <=> ADP. ATP + AMP <=> 2 ADP (R00127, EC 2.7.4.3). Catalysed by adenylate kinase: adk (SMUGS5_09025).
Step 4: ADP <=> ATP. Reaction R00331. No gene is listed for this step.

Further reactions
Adenosine => Inosine. Adenosine + H2O <=> Inosine + Ammonia (R01560, EC 3.5.4.4). Catalysed by adenosine deaminase: SMUGS5_05795.
Inosine <=> Hypoxanthine. Inosine + Orthophosphate <=> Hypoxanthine + alpha-D-Ribose 1-phosphate (R01863, EC 2.4.2.1). Catalysed by purine-nucleoside phosphorylase: SMUGS5_05465; purine-nucleoside phosphorylase: SMUGS5_05455.
Guanosine <=> Guanine. Guanosine + Orthophosphate <=> Guanine + alpha-D-Ribose 1-phosphate (R02147, EC 2.4.2.1). Catalysed by purine-nucleoside phosphorylase: SMUGS5_05465; purine-nucleoside phosphorylase: SMUGS5_05455.
D-Ribose 5-phosphate => 5-Phospho-alpha-D-ribose 1-diphosphate. ATP + D-Ribose 5-phosphate <=> AMP + 5-Phospho-alpha-D-ribose 1-diphosphate (R01049, EC 2.7.6.1). Catalysed by ribose-phosphate pyrophosphokinase: SMUGS5_00095, SMUGS5_04620.
1-(5'-Phosphoribosyl)-5-amino-4-imidazolecarboxamide <=> 5-Amino-4-imidazolecarboxyamide. 1-(5'-Phosphoribosyl)-5-amino-4-imidazolecarboxamide + Diphosphate <=> 5-Amino-4-imidazolecarboxyamide + 5-Phospho-alpha-D-ribose 1-diphosphate (R04378, EC 2.4.2.7). Catalysed by adenine phosphoribosyltransferase: SMUGS5_06545.
Hypoxanthine => IMP. IMP + Diphosphate <=> Hypoxanthine + 5-Phospho-alpha-D-ribose 1-diphosphate (R01132, EC 2.4.2.8). Catalysed by hypoxanthine phosphoribosyltransferase: SMUGS5_00060.
Adenine <=> Deoxyadenosine. Deoxyadenosine + Orthophosphate <=> Adenine + 2-Deoxy-D-ribose 1-phosphate (R02557, EC 2.4.2.1). Catalysed by purine-nucleoside phosphorylase: SMUGS5_05465; purine-nucleoside phosphorylase: SMUGS5_05455.
dAMP <=> dADP. ATP + dAMP <=> ADP + dADP (R01547, EC 2.7.4.3). Catalysed by adenylate kinase: adk.
Deoxyadenosine => Deoxyinosine. Deoxyadenosine + H2O <=> Deoxyinosine + Ammonia (R02556, EC 3.5.4.4). Catalysed by adenosine deaminase: SMUGS5_05795.
Deoxyinosine <=> Hypoxanthine. Deoxyinosine + Orthophosphate <=> Hypoxanthine + 2-Deoxy-D-ribose 1-phosphate (R02748, EC 2.4.2.1). Catalysed by purine-nucleoside phosphorylase: SMUGS5_05465; purine-nucleoside phosphorylase: SMUGS5_05455.
AMP <=> Adenine. AMP + Diphosphate <=> Adenine + 5-Phospho-alpha-D-ribose 1-diphosphate (R00190, EC 2.4.2.7). Catalysed by adenine phosphoribosyltransferase: SMUGS5_06545.
Adenosine <=> Adenine. Adenosine + Orthophosphate <=> Adenine + alpha-D-Ribose 1-phosphate (R01561, EC 2.4.2.1). Catalysed by purine-nucleoside phosphorylase: SMUGS5_05465; purine-nucleoside phosphorylase: SMUGS5_05455.
Xanthine => Xanthosine 5'-phosphate. Xanthosine 5'-phosphate + Diphosphate <=> Xanthine + 5-Phospho-alpha-D-ribose 1-diphosphate (R02142, EC 2.4.2.8). Catalysed by hypoxanthine phosphoribosyltransferase: SMUGS5_00060.
Xanthosine <=> Xanthine. Xanthosine + Orthophosphate <=> Xanthine + alpha-D-Ribose 1-phosphate (R02297, EC 2.4.2.1). Catalysed by purine-nucleoside phosphorylase: SMUGS5_05465; purine-nucleoside phosphorylase: SMUGS5_05455.
Carbamoyl phosphate => HCO3- + Ammonia. ATP + Ammonia + HCO3- <=> ADP + Carbamoyl phosphate + H2O (R00150, EC 2.7.2.2). Catalysed by carbamate kinase: SMUGS5_01055.
P1,P4-Bis(5'-adenosyl)tetraphosphate => ADP. P1,P4-Bis(5'-adenosyl)tetraphosphate + H2O <=> 2 ADP (R00125, EC 3.6.1.41). Catalysed by bis(5'-nucleosyl)-tetraphosphatase (symmetrical): SMUGS5_08125.
ADP => dADP. dADP + Thioredoxin disulfide + H2O <=> Thioredoxin + ADP (R02017, EC 1.17.4.1). Catalysed by ribonucleoside-diphosphate reductase alpha chain: SMUGS5_02945; ribonucleoside-diphosphate reductase beta chain: nrdF (SMUGS5_02940).
ATP => dATP. ATP + Formate <=> dATP + CO2 + H2O (R11634, EC 1.1.98.6). Catalysed by ribonucleoside-triphosphate reductase (formate): SMUGS5_09335.
Guanine => GMP. GMP + Diphosphate <=> Guanine + 5-Phospho-alpha-D-ribose 1-diphosphate (R01229, EC 2.4.2.8). Catalysed by hypoxanthine phosphoribosyltransferase: SMUGS5_00060.
GDP => dGDP. dGDP + Thioredoxin disulfide + H2O <=> GDP + Thioredoxin (R02019, EC 1.17.4.1). Catalysed by ribonucleoside-diphosphate reductase alpha chain: SMUGS5_02945; ribonucleoside-diphosphate reductase beta chain: nrdF.
dGMP <=> dGDP. ATP + dGMP <=> ADP + dGDP (R02090, EC 2.7.4.8). Catalysed by guanylate kinase: gmk.
N6-Succino-2-amino-2'-deoxyadenylate => dZMP. N6-Succino-2-amino-2'-deoxyadenylate <=> dZMP + Fumarate (R12851, EC 4.3.2.2). Catalysed by adenylosuccinate lyase: SMUGS5_00250.
dZMP => dZDP. dZMP + ATP <=> dZDP + ADP (R12852, EC 2.7.4.8). Catalysed by guanylate kinase: gmk.
Deoxyguanosine <=> Guanine. Deoxyguanosine + Orthophosphate <=> Guanine + 2-Deoxy-D-ribose 1-phosphate (R01969, EC 2.4.2.1). Catalysed by purine-nucleoside phosphorylase: SMUGS5_05465; purine-nucleoside phosphorylase: SMUGS5_05455.
GTP => Guanosine 3'-diphosphate 5'-triphosphate. ATP + GTP <=> AMP + Guanosine 3'-diphosphate 5'-triphosphate (R00429, EC 2.7.6.5). Catalysed by GTP diphosphokinase / guanosine-3',5'-bis(diphosphate) 3'-diphosphatase: SMUGS5_09210; GTP pyrophosphokinase: SMUGS5_04090, SMUGS5_04610.
Guanosine 3',5'-bis(diphosphate) <=> GDP. Guanosine 3',5'-bis(diphosphate) + H2O <=> GDP + Diphosphate (R00336, EC 3.1.7.2). Catalysed by GTP diphosphokinase / guanosine-3',5'-bis(diphosphate) 3'-diphosphatase: SMUGS5_09210.
GTP => dGTP. GTP + Formate <=> dGTP + CO2 + H2O (R11633, EC 1.1.98.6). Catalysed by ribonucleoside-triphosphate reductase (formate): SMUGS5_09335.
ADP-ribose => D-Ribose 5-phosphate. ADP-ribose + H2O <=> AMP + D-Ribose 5-phosphate (R01054, EC 3.6.1.13, 3.6.1.-). Catalysed by ADP-ribose diphosphatase: SMUGS5_07355.
alpha-D-Ribose 1-phosphate <=> D-Ribose 5-phosphate (R01057, EC 5.4.2.2, 5.4.2.7). Catalysed by phosphoglucomutase: SMUGS5_04755; phosphopentomutase: SMUGS5_05485.

Modules complete in this genome
De novo purine biosynthesis, PRPP + glutamine => IMP (M00048)
PRPP biosynthesis, ribose-5P => PRPP (M00005)
